Path2Models BMID000000140373: One carbon pool by folate
Organism: Thermoplasma acidophilum (strain ATCC 25905 / DSM 1728 / JCM 9062 / NBRC 15155 / AMRC-C165)
15 reactions and 9 genes.
The model assigns no subsystems; reactions are grouped by the KEGG pathway of their KEGG reaction, so a group may be only a fragment of its pathway. Arrows are two-way because the pipeline did not curate directions.

1. 5,10-Methylenetetrahydrofolate:glycine hydroxymethyltransferase (MNXR2619_i), EC 2.1.2.1
   (6R)-5,10-methylenetetrahydrofolate + H2O + glycine <=> L-serine + (6S)-5,6,7,8-tetrahydrofolate  (intracellular)
   Genes: Ta0811 or Ta1509 or Ta0010m

2. 10-Formyltetrahydrofolate:5'-phosphoribosylglycinamide formyltransferase (MNXR2551_i), EC 2.1.2.2
   H(+) + N(2)-formyl-N(1)-(5-phospho-D-ribosyl)glycinamide(2-) + (6S)-5,6,7,8-tetrahydrofolate <=> 10-formyltetrahydrofolate(2-) + N(1)-(5-phospho-D-ribosyl)glycinamide(1-)  (intracellular)
   Genes: Ta0082 or Ta0060 or Ta1478

3. 10-Formyltetrahydrofolate:5'-phosphoribosyl-5-amino-4-imidazolecarboxamide formyltransferase (MNXR588_i), EC 2.1.2.3
   10-formyltetrahydrofolate(2-) + 5-amino-1-(5-phospho-D-ribosyl)imidazole-4-carboxamide(2-) <=> 5-formamido-1-(5-phospho-D-ribosyl)imidazole-4-carboxamide(2-) + (6S)-5,6,7,8-tetrahydrofolate  (intracellular)
   Genes: Ta0060 or Ta0082 or Ta1478

4. S-aminomethyldihydrolipoylprotein:(6S)-tetrahydrofolate aminomethyltransferase (ammonia-forming) (MNXR55550_i), EC 2.1.2.10
   NH4(+) + dihydrolipoylprotein + (6R)-5,10-methylenetetrahydrofolate <=> (6S)-5,6,7,8-tetrahydrofolate + S(8)-aminomethyldihydrolipoylprotein  (intracellular)
   Genes: Ta0010m or Ta0811 or Ta1509

5. 5-Formiminotetrahydrofolate:L-glutamate N-formiminotransferase (MNXR32839_i), EC 2.1.2.5, 4.3.1.4
   L-glutamate + 5-formimidoyltetrahydrofolate(2-) <=> N-formimidoyl-L-glutamate(1-) + (6S)-5,6,7,8-tetrahydrofolate  (intracellular)
   Genes: Ta1476

6. R04326 (MNXR15637_i), EC 2.1.2.2
   H2O + N(1)-(5-phospho-D-ribosyl)glycinamide(1-) + (6R)-5,10-methenyltetrahydrofolate <=> 2 H(+) + N(2)-formyl-N(1)-(5-phospho-D-ribosyl)glycinamide(2-) + (6S)-5,6,7,8-tetrahydrofolate  (intracellular)
   Genes: Ta0082

7. 5-Formyltetrahydrofolate:L-glutamate N-formiminotransferase (MNXR59457_i), EC 2.1.2.5
   H(+) + N-formyl-L-glutamate(2-) + (6S)-5,6,7,8-tetrahydrofolate <=> L-glutamate + 5-Formyltetrahydrofolate  (intracellular)
   Genes: Ta1476

8. S-Aminomethyldihydrolipoylprotein:(6S)-tetrahydrofolate aminomethyltransferase (ammonia-forming) (MNXR55428_i), EC 2.1.2.10
   H2O + (6R)-5,10-methenyltetrahydrofolate <=> H(+) + 5-Formyltetrahydrofolate  (intracellular)
   Genes: Ta0010m

9. Formate:tetrahydrofolate ligase (ADP-forming) (MNXR2319_i), EC 3.5.4.9, 6.3.4.3
   ATP + formate + (6S)-5,6,7,8-tetrahydrofolate <=> 10-formyltetrahydrofolate(2-) + ADP + phosphate  (intracellular)
   Genes: Ta1478 or Ta0060 or Ta0082

10. 5,10-Methenyltetrahydrofolate 5-hydrolase (decyclizing) (MNXR3641_i), EC 3.5.4.9, 6.3.4.3
   H2O + (6R)-5,10-methenyltetrahydrofolate <=> H(+) + 10-formyltetrahydrofolate(2-)  (intracellular)
   Genes: Ta0898

11. 5-Methyltetrahydrofolate:L-homocysteine S-methyltransferase (MNXR3495_i), EC 2.1.1.13, 2.1.1.14
   L-methionine zwitterion + (6S)-5,6,7,8-tetrahydrofolate <=> homocysteine zwitterion + 5-methyltetrahydrofolate(2-)  (intracellular)
   Genes: Ta0977

12. 5-Formiminotetrahydrofolate:glycine N-formiminotransferase (MNXR6198_i), EC 2.1.2.4
   glycine + 5-formimidoyltetrahydrofolate(2-) <=> N-formimidoylglycine zwitterion + (6S)-5,6,7,8-tetrahydrofolate  (intracellular)
   Genes: Ta1476

13. 5,10-Methylenetetrahydrofolate:D-alanine 2-hydroxymethyltransferase (MNXR14750_i), EC 2.1.2.7
   D-alanine zwitterion + (6R)-5,10-methylenetetrahydrofolate + H2O <=> 2-methylserine zwitterion + (6S)-5,6,7,8-tetrahydrofolate  (intracellular)
   Genes: Ta0010m or Ta0811 or Ta1509

14. 5,10-methylenetetrahydrofolate:NADP+ oxidoreductase (MNXR3642_i), EC 1.5.1.5
   (6R)-5,10-methylenetetrahydrofolate + NADP(+) <=> (6R)-5,10-methenyltetrahydrofolate + NADPH  (intracellular)
   Genes: Ta0898

15. 5,10-methylenetetrahydrofolate:NAD+ oxidoreductase (MNXR3643_i), EC 1.5.1.15, 1.5.1.5
   (6R)-5,10-methylenetetrahydrofolate + NAD(+) <=> NADH(2-) + (6R)-5,10-methenyltetrahydrofolate  (intracellular)
   Genes: Ta0898

Genes: Ta0082, Ta0060, Ta1478, Ta0811, Ta1509, Ta0010m, Ta1476, Ta0898, Ta0977